Cardiolipin Biosynthesis CL(i-12:0/a-17:0/i-20:0/i-14:0) (SMP0050350, PW051258)

Organism: Homo sapiens
Category: Disease

Summary:
Cardiolipin (CL) is an important component of the inner mitochondrial membrane where it constitutes about 20% of the total lipid composition. It is essential for the optimal function of numerous enzymes that are involved in mitochondrial energy metabolism. (Wikipedia) Cardiolipin biosynthesis occurs mainly in the mitochondria, but there also exists an alternative synthesis route for CDP-diacylglycerol that takes place in the endoplasmic reticulum. This second route may supplement this pathway. All membrane-localized enzymes are coloured dark green in the image. First, dihydroxyacetone phosphate (or glycerone phosphate) from glycolysis is used by the cytosolic enzyme glycerol-3-phosphate dehydrogenase [NAD(+)] to synthesize sn-glycerol 3-phosphate. Second, the mitochondrial outer membrane enzyme glycerol-3-phosphate acyltransferase esterifies an acyl-group to the sn-1 position of sn-glycerol 3-phosphate to form 1-acyl-sn-glycerol 3-phosphate (lysophosphatidic acid or LPA). Third, the enzyme 1-acyl-sn-glycerol-3-phosphate acyltransferase converts LPA into phosphatidic acid (PA or 1,2-diacyl-sn-glycerol 3-phosphate) by esterifying an acyl-group to the sn-2 position of the glycerol backbone. PA is then transferred to the inner mitochondrial membrane to continue cardiolipin synthesis. Fourth, magnesium-dependent phosphatidate cytidylyltransferase catalyzes the conversion of PA into CDP-diacylglycerol. Fifth, CDP-diacylglycerol--glycerol-3-phosphate 3-phosphatidyltransferase synthesizes phosphatidylglycerophosphate (PGP). Sixth, phosphatidylglycerophosphatase and protein-tyrosine phosphatase dephosphorylates PGP to form phosphatidylglycerol (PG). Last, cardiolipin synthase catalyzes the synthesis of cardiolipin by transferring a phosphatidyl group from a second CDP-diacylglycerol to PG. It requires a divalent metal cation cofactor. Newly synthesized cardiolipins undergo remodeling, a process carried out by the enzyme tafazzin. A mutated tafazzin gene disrupts this post-synthetic remodeling and causes Barth syndrome (BTHS), an X-linked human disease (PMID: 16973164). BTHS patients seem to lack acyl specificity and consequently, many potential cardiolipin species can exist (PMID: 16226238).

Reactions:
1. NADH + Dihydroxyacetone phosphate + Hydrogen Ion => NAD + Glycerol 3-phosphate; enzyme: Glycerol-3-phosphate dehydrogenase [NAD(+)], cytoplasmic (GPD1)
2. Isododecanoyl-CoA + Glycerol 3-phosphate => Coenzyme A + LPA(i-12:0/0:0); enzyme: Glycerol-3-phosphate acyltransferase 1, mitochondrial (GPAM)
3. LPA(i-12:0/0:0) + Anteisoheptadecanoyl-CoA => Coenzyme A + PA(i-12:0/a-17:0); enzyme: 1-acyl-sn-glycerol-3-phosphate acyltransferase epsilon (AGPAT5)
4. Cytidine triphosphate + PA(i-12:0/a-17:0) => CDP-DG(i-12:0/a-17:0) + Pyrophosphate; enzyme: Phosphatidate cytidylyltransferase 2 (CDS2); EC 2.7.7.41
5. CDP-DG(i-12:0/a-17:0) + Glycerol 3-phosphate => Cytidine monophosphate + PGP(i-12:0/a-17:0); enzyme: CDP-diacylglycerol--glycerol-3-phosphate 3-phosphatidyltransferase, mitochondrial (PGS1); EC 2.7.8.5
6. Water + PGP(i-12:0/a-17:0) => Phosphate + PG(i-12:0/a-17:0); enzyme: Phosphatidylglycerophosphatase and protein-tyrosine phosphatase 1 (PTPMT1)
7. CDP-DG(i-20:0/i-14:0) + PG(i-12:0/a-17:0) => Cytidine monophosphate + CL(i-12:0/a-17:0/i-20:0/i-14:0); enzyme: Cardiolipin synthase (CRLS1)

Linked pathways:
Glycolysis via Dihydroxyacetone phosphate

Proteins:
Phosphatidate cytidylyltransferase 2 (CDS2, O95674); Cardiolipin synthase (CRLS1, Q9UJA2); CDP-diacylglycerol--glycerol-3-phosphate 3-phosphatidyltransferase, mitochondrial (PGS1, Q32NB8); Glycerol-3-phosphate acyltransferase 1, mitochondrial (GPAM, Q9HCL2); Glycerol-3-phosphate dehydrogenase [NAD(+)], cytoplasmic (GPD1, P21695); Phosphatidylglycerophosphatase and protein-tyrosine phosphatase 1 (PTPMT1, Q8WUK0); 1-acyl-sn-glycerol-3-phosphate acyltransferase epsilon (AGPAT5, Q9NUQ2)

Metabolites:
Anteisoheptadecanoyl-CoA; CDP-DG(i-12:0/a-17:0); CDP-DG(i-20:0/i-14:0); CL(i-12:0/a-17:0/i-20:0/i-14:0); Coenzyme A; Cytidine monophosphate; Cytidine triphosphate; Dihydroxyacetone phosphate; Glycerol 3-phosphate; Hydrogen Ion; Isododecanoyl-CoA; LPA(i-12:0/0:0); NAD; NADH; PA(i-12:0/a-17:0); PG(i-12:0/a-17:0); PGP(i-12:0/a-17:0); Phosphate; Pyrophosphate; Water

References:
PMID 16678169, PMID 21173190, PMID 22409430, PMID 18238778, PMID 16460752, PMID 24549054, PMID 7772607, PMID 14702039, PMID 17974005